EMBL GEMs Lactonifactor longoviformis DSM 17459: Pentose phosphate pathway
Organism: Lactonifactor longoviformis DSM 17459
12 reactions and 20 genes.
The model file names no subsystems; reactions are grouped by the subsystem or pathway that their identifiers have in BiGG, VMH, KEGG or MetaCyc, so a group may be only a fragment of its pathway.

1. Glucose 6-phosphate dehydrogenase, EC 1.1.1.49
   D-Glucose 6-phosphate + NADP+ ⇌ 6-phospho-D-glucono-1,5-lactone + H+ + NADPH  (cytosol)

2. 6-phosphogluconolactonase, EC 3.1.1.31
   6-phospho-D-glucono-1,5-lactone + H2O → 6-Phospho-D-gluconate + H+  (cytosol)
   Genes: WP_072848481.1

3. 6-phosphogluconate dehydratase, EC 4.2.1.12
   6-Phospho-D-gluconate → 2-Dehydro-3-deoxy-D-gluconate 6-phosphate + H2O  (cytosol)
   Genes: WP_072848753.1

4. 2-dehydro-3-deoxy-phosphogluconate aldolase, EC 4.1.2.55
   2-Dehydro-3-deoxy-D-gluconate 6-phosphate → Glyceraldehyde 3-phosphate + Pyruvate  (cytosol)
   Genes: WP_072848913.1 or WP_072852437.1

5. Transaldolase, EC 2.2.1.2
   Glyceraldehyde 3-phosphate + Sedoheptulose 7-phosphate ⇌ D-Erythrose 4-phosphate + D-Fructose 6-phosphate  (cytosol)
   Genes: WP_072854502.1

6. Sedoheptulose 1,7-bisphosphate D-glyceraldehyde-3-phosphate-lyase, EC 4.1.2.13
   Sedoheptulose 1,7-bisphosphate ⇌ Dihydroxyacetone phosphate + D-Erythrose 4-phosphate  (cytosol)
   Genes: WP_072854199.1

7. Transketolase, EC 2.2.1.1
   D-Erythrose 4-phosphate + D-Xylulose 5-phosphate ⇌ D-Fructose 6-phosphate + Glyceraldehyde 3-phosphate  (cytosol)
   Genes: (WP_072850418.1 and WP_072853400.1) or (WP_072851374.1 and WP_072851376.1) or (WP_072852520.1 and WP_084068013.1) or (WP_072854503.1 and WP_072854509.1)

8. Transketolase, EC 2.2.1.1
   Alpha-D-Ribose 5-phosphate + D-Xylulose 5-phosphate ⇌ Glyceraldehyde 3-phosphate + Sedoheptulose 7-phosphate  (cytosol)
   Genes: (WP_072850418.1 and WP_072853400.1) or (WP_072851374.1 and WP_072851376.1) or (WP_072852520.1 and WP_084068013.1) or (WP_072854503.1 and WP_072854509.1)

9. Phosphofructokinase (s7p), EC 2.7.1.11
   ATP + Sedoheptulose 7-phosphate → ADP + H+ + Sedoheptulose 1,7-bisphosphate  (cytosol)
   Genes: WP_072854179.1

10. Glucose 6 phosphate isomerase, EC 5.3.1.9
   D-Glucose 6-phosphate ⇌ Beta D glucose 6 phosphate  (cytosol)
   Genes: WP_072850749.1

11. Ribose-5-phosphate isomerase, EC 5.3.1.6
   Alpha-D-Ribose 5-phosphate ⇌ D-Ribulose 5-phosphate  (cytosol)
   Genes: WP_072851665.1 or WP_072854308.1

12. Ribulose 5-phosphate 3-epimerase, EC 5.1.3.1
   D-Ribulose 5-phosphate ⇌ D-Xylulose 5-phosphate  (cytosol)
   Genes: WP_072848279.1 or WP_084068127.1

Genes: WP_072848913.1, WP_072852437.1, WP_072848753.1, WP_072854199.1, WP_072850749.1, WP_072854179.1, WP_072848481.1, WP_072848279.1, WP_084068127.1, WP_072851665.1, WP_072854308.1, WP_072854502.1, WP_072850418.1, WP_072853400.1, WP_072851374.1, WP_072851376.1, WP_072852520.1, WP_084068013.1, WP_072854503.1, WP_072854509.1